ecYeastGEM_HiT (SysBioChalmers/workshops): Sulfur metabolism
Organism: Saccharomyces cerevisiae S288C
32 reactions and 46 genes.

1. ATP adenylyltransferase (No1)
   ADP + GTP + H+ + 2.8935e-06 prot_P16550 → P1-(5'-adenosyl),P4-(5'-guanosyl) tetraphosphate + phosphate  (cytoplasm)
   Genes: APA1 [YCL050C]

2. ATP adenylyltransferase (No1)
   GDP + GTP + H+ + 2.8935e-06 prot_P16550 → P(1),P(4)-bis(5'-guanosyl) tetraphosphate + phosphate  (cytoplasm)
   Genes: APA1 [YCL050C]

3. O-acetylhomoserine (thiol)-lyase (No1)
   methanethiol + O-acetyl-L-homoserine + 1.1574e-06 prot_P06106 → acetate + H+ + L-methionine  (cytoplasm)
   Genes: MET17 [YLR303W]

4. sulfate adenylyltransferase (No1)
   ATP + H+ + sulphate + 1.1384e-05 prot_P08536 → 5'-adenylyl sulfate + diphosphate  (cytoplasm)
   Genes: MET3 [YJR010W]

5. adenylyl-sulfate kinase (No1)
   5'-adenylyl sulfate + ATP + 6.3131e-05 prot_Q02196 → 3'-phospho-5'-adenylyl sulfate + ADP + H+  (cytoplasm)
   Genes: MET14 [YKL001C]

6. phosphoadenylyl-sulfate reductase (thioredoxin) (arm)
   3'-phospho-5'-adenylyl sulfate + TRX1 → pmet_r_0883  (cytoplasm)
   Genes: (TRX2 [YGR209C] and MET16 [YPR167C]) or (TRX1 [YLR043C] and MET16 [YPR167C])

7. phosphoadenylyl-sulfate reductase (thioredoxin) (No1)
   7.9365e-05 prot_P22803 + pmet_r_0883 + 7.9365e-05 prot_P18408 → adenosine 3',5'-bismonophosphate + 2 H+ + sulphite + TRX1 disulphide  (cytoplasm)
   Genes: TRX2 [YGR209C] and MET16 [YPR167C]

8. 3',5'-bisphosphate nucleotidase (No1)
   adenosine 3',5'-bismonophosphate + H2O + 2.5253e-05 prot_P32179 → AMP + phosphate  (cytoplasm)
   Genes: MET22 [YOL064C]

9. sulfite reductase (NADPH2) (No1)
   5 H+ + 3 NADPH + sulphite + 1.7806e-06 prot_P39692 + 1.7806e-06 prot_P47169 → 3 H2O + hydrogen sulfide + 3 NADP(+)  (cytoplasm)
   Genes: MET10 [YFR030W] and MET5 [YJR137C]

10. cysteine synthase (No1)
   hydrogen sulfide + O-acetyl-L-serine + 1.1973e-06 prot_P06106 → acetate + H+ + L-cysteine  (cytoplasm)
   Genes: MET17 [YLR303W]

11. cystathionine gamma-synthase (No1)
   L-cysteine + O-acetyl-L-homoserine + 2.2957e-06 prot_P47164 → acetate + H+ + L-cystathionine  (cytoplasm)
   Genes: STR2 [YJR130C]

12. O-acetylhomoserine (thiol)-lyase (No1)
   hydrogen sulfide + O-acetyl-L-homoserine + 2.3148e-05 prot_P06106 → acetate + H+ + L-homocysteine  (cytoplasm)
   Genes: MET17 [YLR303W]

13. phosphoadenylyl-sulfate reductase (thioredoxin) (No2)
   7.9365e-05 prot_P22217 + pmet_r_0883 + 7.9365e-05 prot_P18408 → adenosine 3',5'-bismonophosphate + 2 H+ + sulphite + TRX1 disulphide  (cytoplasm)
   Genes: TRX1 [YLR043C] and MET16 [YPR167C]

14. sulfate adenylyltransferase (ADP) (No1)
   ADP + H+ + sulphate + 2.8935e-06 prot_P16550 → 5'-adenylyl sulfate + phosphate  (cytoplasm)
   Genes: APA1 [YCL050C]

15. (R)-lactate:ferricytochrome-c 2-oxidoreductase (arm)
   (R)-lactate [cytoplasm] + 2 ferricytochrome c [mitochondrion] → pmet_r_0001 [cytoplasm]
   Genes: (DLD1 [YDL174C] and CYC7 [YEL039C]) or (DLD1 [YDL174C] and CYC1 [YJR048W]) or (CYC7 [YEL039C] and DLD3 [YEL071W]) or (DLD3 [YEL071W] and CYC1 [YJR048W])

16. (R)-lactate:ferricytochrome-c 2-oxidoreductase (No1)
   pmet_r_0001 [cytoplasm] + 1.8519e-07 prot_P00045 [cytoplasm] + 1.8519e-07 prot_P32891 [cytoplasm] → 2 ferrocytochrome c [mitochondrion] + pyruvate [cytoplasm]
   Genes: DLD1 [YDL174C] and CYC7 [YEL039C]

17. ferrocytochrome-c:hydrogen-peroxide oxidoreductase (arm)
   2 ferrocytochrome c + hydrogen peroxide → pmet_r_0437  (mitochondrion)
   Genes: (CYC7 [YEL039C] and CCP1 [YKR066C]) or (CYC1 [YJR048W] and CCP1 [YKR066C])

18. ferrocytochrome-c:hydrogen-peroxide oxidoreductase (No1)
   2.7778e-07 prot_P00045 [cytoplasm] + pmet_r_0437 [mitochondrion] + 2.7778e-07 prot_P00431 [cytoplasm] → 2 ferricytochrome c [mitochondrion] + 2 H2O [mitochondrion]
   Genes: CYC7 [YEL039C] and CCP1 [YKR066C]

19. (R)-lactate:ferricytochrome-c 2-oxidoreductase (arm)
   (R)-lactate + 2 ferricytochrome c → pmet_r_0002  (mitochondrion)
   Genes: (DLD2 [YDL178W] and CYC7 [YEL039C]) or (DLD2 [YDL178W] and CYC1 [YJR048W])

20. (R)-lactate:ferricytochrome-c 2-oxidoreductase (No1)
   1.8519e-07 prot_P00045 [cytoplasm] + pmet_r_0002 [mitochondrion] + 1.8519e-07 prot_P46681 [cytoplasm] → 2 ferrocytochrome c [mitochondrion] + pyruvate [mitochondrion]
   Genes: DLD2 [YDL178W] and CYC7 [YEL039C]

21. ferrocytochrome-c:oxygen oxidoreductase (arm)
   ferrocytochrome c + 1.266 H+ + 0.25 oxygen → pmet_r_0438  (mitochondrion)
   Genes: (COX1 [Q0045] and COX2 [Q0250] and COX3 [Q0275] and COX9 [YDL067C] and CYC7 [YEL039C] and COX4 [YGL187C] and COX13 [YGL191W] and COX6 [YHR051W] and COX5B [YIL111W] and COX12 [YLR038C] and COX8 [YLR395C] and COX7 [YMR256C]) or (COX1 [Q0045] and COX2 [Q0250] and COX3 [Q0275] and COX9 [YDL067C] and CYC7 [YEL039C] and COX4 [YGL187C] and COX13 [YGL191W] and COX6 [YHR051W] and COX12 [YLR038C] and COX8 [YLR395C] and COX7 [YMR256C] and COX5A [YNL052W]) or (COX1 [Q0045] and COX2 [Q0250] and COX3 [Q0275] and COX9 [YDL067C] and COX4 [YGL187C] and COX13 [YGL191W] and COX6 [YHR051W] and COX5B [YIL111W] and CYC1 [YJR048W] and COX12 [YLR038C] and COX8 [YLR395C] and COX7 [YMR256C]) or (COX1 [Q0045] and COX2 [Q0250] and COX3 [Q0275] and COX9 [YDL067C] and COX4 [YGL187C] and COX13 [YGL191W] and COX6 [YHR051W] and CYC1 [YJR048W] and COX12 [YLR038C] and COX8 [YLR395C] and COX7 [YMR256C] and COX5A [YNL052W]) or (COX1 [Q0045] and COX2 [Q0250] and COX3 [Q0275] and COX9 [YDL067C] and COX23 [YHR116W] and COX20 [YDR231C] and COX18 [YGR062C] and COX16 [YJL003W] and COX11 [YPL132W] and COX19 [YLL018C-A])

22. ferrocytochrome-c:oxygen oxidoreductase (No1)
   pmet_r_0438 [mitochondrion] + 4.0054e-07 prot_P00401 [cytoplasm] + 4.0054e-07 prot_P00410 [cytoplasm] + 4.0054e-07 prot_P00420 [cytoplasm] + 4.0054e-07 prot_P00425 [cytoplasm] + 4.0054e-07 prot_P00427 [cytoplasm] + 4.0054e-07 prot_P04037 [cytoplasm] + 8.0109e-07 prot_P04039 [cytoplasm] + 4.0054e-07 prot_P07255 [cytoplasm] + 4.0054e-07 prot_P10174 [cytoplasm] + 4.0054e-07 prot_P32799 [cytoplasm] + 4.0054e-07 prot_Q01519 [cytoplasm] → ferricytochrome c [mitochondrion] + 0.633 H+ [cytoplasm] + 0.5 H2O [mitochondrion]
   Genes: COX1 [Q0045] and COX2 [Q0250] and COX3 [Q0275] and COX9 [YDL067C] and CYC7 [YEL039C] and COX4 [YGL187C] and COX13 [YGL191W] and COX6 [YHR051W] and COX5B [YIL111W] and COX12 [YLR038C] and COX8 [YLR395C] and COX7 [YMR256C]

23. (S)-lactate:ferricytochrome-c 2-oxidoreductase (arm)
   (S)-lactate [cytoplasm] + 2 ferricytochrome c [mitochondrion] → pmet_r_0004 [cytoplasm]
   Genes: (CYC7 [YEL039C] and CYB2 [YML054C]) or (CYC1 [YJR048W] and CYB2 [YML054C])

24. (S)-lactate:ferricytochrome-c 2-oxidoreductase (No1)
   7.4671e-07 prot_P00045 [cytoplasm] + pmet_r_0004 [cytoplasm] + 7.4671e-07 prot_P00175 [cytoplasm] → 2 ferrocytochrome c [mitochondrion] + pyruvate [cytoplasm]
   Genes: CYC7 [YEL039C] and CYB2 [YML054C]

25. (S)-lactate:ferricytochrome-c 2-oxidoreductase (No2)
   7.4671e-07 prot_P00044 [cytoplasm] + pmet_r_0004 [cytoplasm] + 7.4671e-07 prot_P00175 [cytoplasm] → 2 ferrocytochrome c [mitochondrion] + pyruvate [cytoplasm]
   Genes: CYC1 [YJR048W] and CYB2 [YML054C]

26. ubiquinol:ferricytochrome c reductase (No1)
   2 ferricytochrome c [mitochondrion] + 1.266 H+ [mitochondrion] + ubiquinol-6 [mitochondrion] + 2.5253e-06 prot_P00127 [cytoplasm] + 2.5253e-06 prot_P00128 [cytoplasm] + 2.5253e-06 prot_P00163 [cytoplasm] + 2.5253e-06 prot_P07143 [cytoplasm] + 2.5253e-06 prot_P07256 [cytoplasm] + 2.5253e-06 prot_P07257 [cytoplasm] + 2.5253e-06 prot_P08067 [cytoplasm] + 2.5253e-06 prot_P08525 [cytoplasm] + 2.5253e-06 prot_P22289 [cytoplasm] + 2.5253e-06 prot_P37299 [cytoplasm] → 2 ferrocytochrome c [mitochondrion] + 2.532 H+ [cytoplasm] + ubiquinone-6 [mitochondrion]
   Genes: COB [Q0105] and COR1 [YBL045C] and QCR7 [YDR529C] and RIP1 [YEL024W] and CYC7 [YEL039C] and QCR6 [YFR033C] and QCR9 [YGR183C] and QCR10 [YHR001W-A] and QCR8 [YJL166W] and CYT1 [YOR065W] and QCR2 [YPR191W]

27. ferrocytochrome-c:oxygen oxidoreductase (No5)
   pmet_r_0438 [mitochondrion] + 2.3148e-05 prot_P00401 [cytoplasm] + 2.3148e-05 prot_P00410 [cytoplasm] + 2.3148e-05 prot_P00420 [cytoplasm] + 2.3148e-05 prot_P07255 [cytoplasm] + 2.3148e-05 prot_P19516 [cytoplasm] + 2.3148e-05 prot_P38824 [cytoplasm] + 2.3148e-05 prot_P47081 [cytoplasm] + 2.3148e-05 prot_P53239 [cytoplasm] + 2.3148e-05 prot_Q04935 [cytoplasm] + 2.3148e-05 prot_Q3E731 [cytoplasm] → ferricytochrome c [mitochondrion] + 0.633 H+ [cytoplasm] + 0.5 H2O [mitochondrion]
   Genes: COX1 [Q0045] and COX2 [Q0250] and COX3 [Q0275] and COX9 [YDL067C] and COX23 [YHR116W] and COX20 [YDR231C] and COX18 [YGR062C] and COX16 [YJL003W] and COX11 [YPL132W] and COX19 [YLL018C-A]

28. (R)-lactate:ferricytochrome-c 2-oxidoreductase (No2)
   1.8519e-07 prot_P00044 [cytoplasm] + pmet_r_0002 [mitochondrion] + 1.8519e-07 prot_P46681 [cytoplasm] → 2 ferrocytochrome c [mitochondrion] + pyruvate [mitochondrion]
   Genes: DLD2 [YDL178W] and CYC1 [YJR048W]

29. ferrocytochrome-c:hydrogen-peroxide oxidoreductase (No2)
   2.7778e-07 prot_P00044 [cytoplasm] + pmet_r_0437 [mitochondrion] + 2.7778e-07 prot_P00431 [cytoplasm] → 2 ferricytochrome c [mitochondrion] + 2 H2O [mitochondrion]
   Genes: CYC1 [YJR048W] and CCP1 [YKR066C]

30. (R)-lactate:ferricytochrome-c 2-oxidoreductase (No2)
   pmet_r_0001 [cytoplasm] + 1.8519e-07 prot_P32891 [cytoplasm] + 1.8519e-07 prot_P00044 [cytoplasm] → 2 ferrocytochrome c [mitochondrion] + pyruvate [cytoplasm]
   Genes: DLD1 [YDL174C] and CYC1 [YJR048W]

31. (R)-lactate:ferricytochrome-c 2-oxidoreductase (No3)
   pmet_r_0001 [cytoplasm] + 1.8519e-07 prot_P00045 [cytoplasm] + 1.8519e-07 prot_P39976 [cytoplasm] → 2 ferrocytochrome c [mitochondrion] + pyruvate [cytoplasm]
   Genes: CYC7 [YEL039C] and DLD3 [YEL071W]

32. (R)-lactate:ferricytochrome-c 2-oxidoreductase (No4)
   pmet_r_0001 [cytoplasm] + 1.8519e-07 prot_P00044 [cytoplasm] + 1.8519e-07 prot_P39976 [cytoplasm] → 2 ferrocytochrome c [mitochondrion] + pyruvate [cytoplasm]
   Genes: DLD3 [YEL071W] and CYC1 [YJR048W]

Genes: DLD1, CYC7, CYC1, DLD3, DLD2, CYB2, MET22, MET14, APA1, STR2, MET17, CCP1, COX1, COX2, COX3, COX9, COX4, COX13, COX6, COX5B, COX12, COX8, COX7, COX5A, COX23, COX20, COX18, COX16, COX11, COX19, COB, COR1, QCR7, RIP1, QCR6, QCR9, QCR10, QCR8, CYT1, QCR2, TRX2, MET16, TRX1, MET3, MET10, MET5